blankName (saracardoso/Metabolic_Models): Nucleotide metabolism
Organism: Homo sapiens
118 reactions and 159 genes.

reaction | equation | compartment | EC | gene rule | PMID
MAR03965 | dUDP + H2O -> dUMP + H+ + Pi | cytosol | 3.6.1.23 | DUT | -
MAR03968 | ADP + dUDP <-> ATP + dUMP | cytosol | 2.7.4.9 | DTYMK | -
MAR03966 | ATP + H2O -> AMP + H+ + PPi | mitochondria | 3.6.1.19 | ITPA | -
MAR03967 | CDP + GDP <-> CMP + GTP | cytosol | 2.7.4.14 | CMPK1 | -
MAR03999 | ADP + H2O -> AMP + H+ + Pi | extracellular | 3.6.1.5 | ENTPD1 or ENTPD3 or ENTPD8 | 11278936 Closed in the default model.
MAR04024 | ADP + CDP <-> ATP + CMP | cytosol | 2.7.4.14, 2.7.4.25 | CMPK1 | 10462544, 11912132, 132087, 7581800, 8867780
MAR04026 | ADP + CDP <-> ATP + CMP | mitochondria | 2.7.4.14 | CMPK2 | 10462544, 11912132, 132087, 7581800, 8867780
MAR04054 | ATP + thymidine -> ADP + dTMP + H+ | cytosol | 2.7.1.21 | TK1 | 1063125, 14519855, 3457791 Closed in the default model.
MAR04061 | H2O + UTP -> H+ + Pi + UDP | extracellular | 3.6.1.39, 3.6.1.5 | ENTPD1 or ENTPD3 or ENTPD8 | 15652174, 16752921, 17095758
MAR04083 | adenosine + ATP -> ADP + AMP + H+ | mitochondria | - | ADK or DCK | -
MAR04136 | GTP + H2O -> GDP + H+ + Pi | extracellular | 3.6.5.1, 3.6.5.2, 3.6.5.3, 3.6.5.4, 3.6.5.5, 3.6.5.6 | ENTPD2 or DNM2 or DNM1L or EEF1A2 or DNM1 or ENTPD1 or EFL1 or EEF1A1 or GFM2 or EEF2 or ENTPD3 or GFM1 or CANT1 or TUFM or ENTPD5 or ENTPD8 or ENTPD4 or ENTPD6 or DNM3 | 15652174, 16752921, 17095758
MAR04180 | ATP + cytidine -> ADP + CMP + H+ | cytosol | 2.7.1.48 | UCK1 or UCK2 or UCKL1 | 132087, 64250
MAR04185 | ATP + H+ + sulfate -> adenylyl sulfate + PPi | cytosol | 2.7.7.4 | PAPSS1 or PAPSS2 | 10679223 Closed in the default model.
MAR04186 | adenylyl sulfate + ATP -> ADP + H+ + PAPS | cytosol | 2.7.1.25 | PAPSS1 or PAPSS2 | 10679223, 11931637
MAR04342 | H2O + IDP -> H+ + IMP + Pi | extracellular | 3.6.1.5, 3.6.1.6 | ENTPD2 or ENTPD1 or ENTPD3 or CANT1 or ENTPD5 or ENTPD8 or ENTPD4 or ENTPD6 | 15652174, 16752921, 17095758 Closed in the default model.
MAR04344 | 5,6-Dihydrouracil + NAD+ <-> H+ + NADH + uracil | cytosol | 1.3.1.1 | - | 1260500
MAR04680 | 2-deoxy-D-ribose-1-phosphate + uracil <-> deoxyuridine + Pi | cytosol | 2.4.2.3 | UPP2 or UPP1 | 14038100, 14156740, 6198074, 7838140
MAR04641 | ATP + deoxyuridine -> ADP + dUMP + H+ | cytosol | 2.7.1.21 | TK1 | 1063125, 16630572, 3457791 Closed in the default model.
MAR04483 | ATP + thymidine -> ADP + dTMP + H+ | mitochondria | 2.7.1.21 | TK2 | 1063125, 14519855, 3457791
MAR04516 | dCDP + H2O -> dCMP + H+ + Pi | cytosol | 3.6.1.12 | DCTPP1 | 6121703
MAR04507 | dCMP + H2O -> dUMP + NH3 | cytosol | 3.5.4.12 | DCTD | 8448179
MAR08450 | dCDP + dGDP <-> dCMP + dGTP | cytosol | 2.7.4.14 | CMPK1 | -
MAR08452 | 2 dCDP <-> dCMP + dCTP | cytosol | 2.7.4.14 | CMPK1 | -
MAR08454 | dADP + dCDP <-> dATP + dCMP | cytosol | 2.7.4.14 | CMPK1 | -
MAR07160 | 0.3 dATP + 0.2 dCTP + 0.2 dGTP + 0.3 dTTP -> DNA + PPi | cytosol | 2.7.7.7 | (POLE4 and POLE3) or (POLD1 and POLD3 and POLD2 and POLD4) or (POLA2 and POLA1) or (POLA2 and POLD1 and POLD3 and POLE2 and POLA1 and POLD2 and POLE4 and POLE3 and POLD4 and POLE) or REV3L or POLQ or POLB or POLI or RFC5 or TENT4A or POLK or POLM or POLN or MYBBP1A or POLG or POLL or POLH or POLG2 | -
MAR07163 | DNA + H2O -> 0.3 dAMP + 0.2 dCMP + 0.2 dGMP + 0.3 dTMP + H+ | cytosol | 3.1.11.2 | (RAD1 and RAD9A) or ATRIP or TREX2 or TREX1 | - Closed in the default model.
MAR07802 | 2 dADP <-> dAMP + dATP | cytosol | 2.7.4.3 | AK5 | -
MAR07869 | dADP + UDP <-> dATP + UMP | cytosol | 2.7.4.14 | CMPK1 | -
MAR08469 | CDP + dADP <-> CMP + dATP | cytosol | 2.7.4.14 | CMPK1 | -
MAR07863 | CDP + UDP <-> CTP + UMP | cytosol | 2.7.4.14 | CMPK1 | -
MAR07161 | 0.18 ATP + 0.3 CTP + 0.34 GTP + 0.18 UTP -> PPi + RNA | cytosol | 2.7.7.6, 2.7.7.19, 2.7.7.52 | (POLR3G or POLR3GL) and (PAPOLA or PAPOLG or TENT2 or PAPOLB) and (TUT7 or TUT4 or TUT1) and POLR2J and POLR3B and POLR2B and POLR3E and POLR1H and POLR1A and POLR2E and POLRMT and POLR2F and POLR3H and POLR2C and POLR2I and MTPAP and POLR1B and POLR3F and POLR1E and POLR2D and POLR2K and POLR3A and POLR3K and POLR2H and POLR2G and POLR3D and POLR1C and POLR2L and POLR2A and POLR3C and POLR1D | -
MAR07164 | H2O + RNA -> 0.18 AMP + 0.3 CMP + 0.34 GMP + H+ + 0.18 UMP | cytosol | 3.1.11.2 | (RAD1 and RAD9A) or ATRIP or TREX2 or TREX1 | - Closed in the default model.
MAR07865 | 2 UDP <-> UMP + UTP | cytosol | 2.7.4.14 | CMPK1 | -
MAR07867 | GDP + UDP <-> GTP + UMP | cytosol | 2.7.4.14 | CMPK1 | -
MAR07871 | dCDP + UDP <-> dCTP + UMP | cytosol | 2.7.4.14 | CMPK1 | -
MAR08471 | CDP + dCDP <-> CMP + dCTP | cytosol | 2.7.4.14 | CMPK1 | -
MAR07873 | dGDP + UDP <-> dGTP + UMP | cytosol | 2.7.4.14 | CMPK1 | -
MAR08448 | CDP + dGDP <-> CMP + dGTP | cytosol | 2.7.4.14 | CMPK1 | -
MAR08456 | dCDP + UDP <-> dCMP + UTP | cytosol | 2.7.4.14 | CMPK1 | -
MAR08463 | CDP + dCDP <-> CTP + dCMP | cytosol | 2.7.4.14 | CMPK1 | -
MAR08465 | 2 CDP <-> CMP + CTP | cytosol | 2.7.4.14 | CMPK1 | -
MAR08467 | CDP + UDP <-> CMP + UTP | cytosol | 2.7.4.14 | CMPK1 | -
MAR04601 | ATP + deoxyguanosine -> ADP + dGMP + H+ | mitochondria | 2.7.1.113 | DGUOK | 15748706
MAR04633 | ATP + deoxyadenosine -> ADP + dAMP + H+ | cytosol | 2.7.1.76 | ADA | 11812127, 202960
MAR04806 | 10-formyl-THF + GAR -> H+ + N-formyl-GAR + THF | cytosol | 2.1.2.2 | GART | 11381136, 4084560, 9265631
MAR05394 | guanosine + H2O -> NH3 + xanthosine | cytosol | 3.5.4.15 | - | 10348987, 14725335 Closed in the default model.
MAR07162 | 0.18 ADP + 0.3 CDP + 0.34 GDP + 0.18 UDP -> Pi + RNA | cytosol | 2.7.7.8 | (POLR3G or POLR3GL) and (PAPOLA or PAPOLG or TENT2 or PAPOLB) and (TUT7 or TUT4 or TUT1) and POLR2J and POLR3B and POLR2B and POLR3E and POLR1H and POLR1A and POLR2E and POLRMT and POLR2F and POLR3H and POLR2C and POLR2I and MTPAP and POLR1B and POLR3F and POLR1E and POLR2D and POLR2K and POLR3A and POLR3K and POLR2H and POLR2G and POLR3D and POLR1C and POLR2L and POLR2A and POLR3C and POLR1D | -
MAR07713 | AMP + H2O -> adenosine + Pi | lysosome | 3.1.3.5 | NT5C2 or NT5C1A or NT5C3A or NT5C or NT5E or NT5C3B or NT5C1B or NT5M or NT5C1B-RDH14 | -
MAR07716 | H2O + UMP -> Pi + uridine | lysosome | 3.1.3.5 | NT5C2 or NT5C1A or NT5C3A or NT5C or NT5E or NT5C3B or NT5C1B or NT5M or NT5C1B-RDH14 | -
MAR07721 | CMP + H2O -> cytidine + Pi | lysosome | 3.1.3.5 | NT5C2 or NT5C1A or NT5C3A or NT5C or NT5E or NT5C3B or NT5C1B or NT5M or NT5C1B-RDH14 | -
MAR07725 | dTMP + H2O -> Pi + thymidine | lysosome | 3.1.3.- | NT5C2 or NT5C1A or NT5C3A or NT5C or NT5E or NT5C3B or NT5C1B or NT5M or NT5C1B-RDH14 | -
MAR07728 | GMP + H2O -> guanosine + Pi | lysosome | 3.1.3.5 | NT5C2 or NT5C1A or NT5C3A or NT5C or NT5E or NT5C3B or NT5C1B or NT5M or NT5C1B-RDH14 | -
MAR07800 | ADP + GDP -> AMP + GTP | cytosol | 2.7.4.3 | AK5 | - Closed in the default model.
MAR07801 | ADP + GDP <-> AMP + GTP | mitochondria | 2.7.4.10 | AK3 | -
MAR07866 | 2 UDP <-> UMP + UTP | nucleus | 2.7.4.14 | CMPK1 | -
MAR07864 | CDP + UDP <-> CTP + UMP | nucleus | 2.7.4.14 | CMPK1 | -
MAR07885 | ADP + CTP -> ATP + CDP | nucleus | 2.7.4.6 | NME1-NME2 or NME1 or NME2 | - Closed in the default model.
MAR08449 | CDP + dGDP <-> CMP + dGTP | nucleus | 2.7.4.14 | CMPK1 | -
MAR07874 | dGDP + UDP <-> dGTP + UMP | nucleus | 2.7.4.14 | CMPK1 | -
MAR07888 | ADP + dGTP -> ATP + dGDP | nucleus | 2.7.4.6 | NME1-NME2 or NME1 or NME2 | - Closed in the default model.
MAR08451 | dCDP + dGDP <-> dCMP + dGTP | nucleus | 2.7.4.14 | CMPK1 | -
MAR08453 | 2 dCDP <-> dCMP + dCTP | nucleus | 2.7.4.14 | CMPK1 | -
MAR08455 | dADP + dCDP <-> dATP + dCMP | nucleus | 2.7.4.14 | CMPK1 | -
MAR07870 | dADP + UDP <-> dATP + UMP | nucleus | 2.7.4.14 | CMPK1 | -
MAR07892 | ADP + dATP -> ATP + dADP | nucleus | 2.7.4.6 | NME1-NME2 or NME1 or NME2 | - Closed in the default model.
MAR08470 | CDP + dADP <-> CMP + dATP | nucleus | 2.7.4.14 | CMPK1 | -
MAR07868 | GDP + UDP <-> GTP + UMP | nucleus | 2.7.4.14 | CMPK1 | -
MAR07872 | dCDP + UDP <-> dCTP + UMP | nucleus | 2.7.4.14 | CMPK1 | -
MAR07891 | ADP + dCTP -> ATP + dCDP | nucleus | 2.7.4.6 | NME1-NME2 or NME1 or NME2 | - Closed in the default model.
MAR08457 | dCDP + UDP <-> dCMP + UTP | nucleus | 2.7.4.14 | CMPK1 | -
MAR08459 | ADP + dCDP <-> ATP + dCMP | nucleus | 2.7.4.14 | CMPK1 | -
MAR08460 | CDP + dCDP <-> CTP + dCMP | nucleus | 2.7.4.14 | CMPK1 | -
MAR08466 | 2 CDP <-> CMP + CTP | nucleus | 2.7.4.14 | CMPK1 | -
MAR08462 | dCDP + GDP <-> dCMP + GTP | nucleus | 2.7.4.14 | CMPK1 | -
MAR08478 | ADP + dCMP + H+ <-> ATP + deoxycytidine | nucleus | 2.7.1.74 | DCK | -
MAR08479 | dCMP + H+ + UDP <-> deoxycytidine + UTP | nucleus | 2.7.1.74 | DCK | -
MAR08480 | deoxycytidine + H2O -> deoxyuridine + NH3 | nucleus | 3.5.4.5 | AICDA | - Closed in the default model.
MAR07884 | ADP + UTP -> ATP + UDP | nucleus | 2.7.4.6 | NME1-NME2 or NME1 or NME2 | - Closed in the default model.
MAR08468 | CDP + UDP <-> CMP + UTP | nucleus | 2.7.4.14 | CMPK1 | -
MAR08472 | CDP + dCDP <-> CMP + dCTP | nucleus | 2.7.4.14 | CMPK1 | -
MAR07876 | ADP + UDP <-> ATP + UMP | nucleus | 2.7.4.14 | CMPK1 | -
MAR08458 | ADP + CDP <-> ATP + CMP | nucleus | 2.7.4.14 | CMPK1 | -
MAR08464 | CDP + GDP <-> CMP + GTP | nucleus | 2.7.4.14 | CMPK1 | -
MAR07875 | ADP + UDP <-> ATP + UMP | mitochondria | 2.7.4.14 | CMPK2 | -
MAR07717 | H2O + UMP -> Pi + uridine | mitochondria | - | NT5C2 or NT5C1A or NT5C3A or NT5C or NT5E or NT5C3B or NT5C1B or NT5M or NT5C1B-RDH14 | -
MAR07878 | ADP + dITP -> ATP + dIDP | cytosol | 2.7.4.6 | NME1-NME2 or NME3 or NME4 or NME5 or NME7 or NME6 or NME1 or NME2 | - Closed in the default model.
MAR07879 | dITP + H2O -> dIMP + H+ + PPi | cytosol | 3.6.1.19 | ITPA | -
MAR07880 | dIMP + H2O -> deoxyinosine + Pi | cytosol | 3.1.3.- | NT5C | -
MAR07881 | ADP + dITP -> ATP + dIDP | nucleus | 2.7.4.6 | NME1-NME2 or NME1 or NME2 | - Closed in the default model.
MAR07882 | ADP + GTP -> ATP + GDP | nucleus | 2.7.4.6 | NME1-NME2 or NME1 or NME2 | - Closed in the default model.
MAR07883 | ADP + UTP <-> ATP + UDP | mitochondria | 2.7.4.6 | NME1-NME2 or NME3 or NME4 or NME5 or NME7 or AK9 or NME6 or NME1 or NME2 | -
MAR07886 | ADP + dTTP -> ATP + dTDP | mitochondria | 2.7.4.6 | NME1-NME2 or NME3 or NME4 or NME5 or NME7 or AK9 or NME6 or NME1 or NME2 | - Closed in the default model.
MAR07887 | ADP + dTTP -> ATP + dTDP | nucleus | 2.7.4.6 | NME1-NME2 or NME1 or NME2 | - Closed in the default model.
MAR07889 | ADP + dUTP -> ATP + dUDP | nucleus | 2.7.4.6 | NME1-NME2 or NME1 or NME2 | - Closed in the default model.
MAR07890 | ADP + dCTP -> ATP + dCDP | mitochondria | 2.7.4.6 | NME1-NME2 or NME3 or NME4 or NME5 or NME7 or AK9 or NME6 or NME1 or NME2 | - Closed in the default model.
MAR07893 | ADP + ITP -> ATP + IDP | nucleus | 2.7.4.6 | NME1-NME2 or NME1 or NME2 | - Closed in the default model.
MAR08083 | cGMP + H2O -> GMP + H+ | nucleus | 3.1.4.35 | PDE4A or PDE8A or PDE6C or PDE4C or PDE10A or PDE8B or PDE4D or PDE1A or PDE1B or PDE11A or PDE6A or PDE6B or IL18BP or PDE5A or PDE6H or PDE3B or PDE1C or PDE6D or PDE9A or PDE7B or PDE3A or PDE4B or PDE6G or PDE2A or PDE7A | - Closed in the default model.
MAR08085 | cGMP + H2O -> GMP + H+ | Golgi apparatus | 3.1.4.17 | PDE4A or PDE8A or PDE6C or PDE4C or PDE10A or PDE8B or PDE4D or PDE1A or PDE1B or PDE11A or PDE6A or PDE6B or IL18BP or PDE5A or PDE6H or PDE3B or PDE1C or PDE6D or PDE9A or PDE7B or PDE3A or PDE4B or PDE6G or PDE2A or PDE7A | - Closed in the default model.
MAR08087 | cAMP + H2O -> AMP + H+ | Golgi apparatus | 3.1.4.17 | PDE4A or PDE8A or PDE6C or PDE4C or PDE10A or PDE8B or PDE4D or PDE1A or PDE1B or PDE11A or PDE6A or PDE6B or IL18BP or PDE5A or PDE6H or PDE3B or PDE1C or PDE6D or PDE9A or PDE7B or PDE3A or PDE4B or PDE6G or PDE2A or PDE7A | - Closed in the default model.
MAR08443 | ADP-glucose + H2O -> AMP + glucose-1-phosphate + 2 H+ | cytosol | 3.6.1.13 | NUDT5 or ADPRM or NUDT9 | -
MAR08444 | ADP-mannose + H2O -> AMP + 2 H+ + mannose-1-phosphate | cytosol | 3.6.1.13 | NUDT5 or ADPRM or NUDT9 | -
MAR08445 | ATP + cytidine -> ADP + CMP + H+ | mitochondria | - | UCK1 or UCK2 or UCKL1 | -
MAR08446 | cytidine + H2O -> NH3 + uridine | nucleus | 3.5.4.5 | AICDA | - Closed in the default model.
MAR08461 | dCDP + GDP -> dCMP + GTP | cytosol | 2.7.4.3 | AK5 | - Closed in the default model.
MAR08473 | deoxyadenosine + H2O -> deoxyinosine + NH3 | extracellular | 3.5.4.4 | ADA | -
MAR08474 | ATP + 2 H2O -> AMP + 2 H+ + 2 Pi | extracellular | 3.6.1.5, 3.6.1.6, 3.6.1.42 | ENTPD2 or ENTPD1 or ENTPD3 or CANT1 or ENTPD5 or ENTPD8 or ENTPD4 or ENTPD6 | - Closed in the default model.
MAR08477 | ADP + dCMP + H+ <-> ATP + deoxycytidine | mitochondria | - | DCK | -
MAR08481 | dADP + dGDP -> dATP + dGMP | mitochondria | - | - | - Closed in the default model.
MAR08482 | H+ + NADPH + oxidized thioredoxin -> NADP+ + thioredoxin | mitochondria | 1.8.1.9 | TXNRD2 or TXNRD3 or TXNRD1 | - Closed in the default model.
MAR08483 | dUTP + H2O -> dUMP + H+ + PPi | nucleus | 3.6.1.23 | DUT | -
MAR08485 | H2O + UDP -> H+ + Pi + UMP | Golgi apparatus | 3.6.1.6 | CANT1 or ENTPD4 or ENTPD6 | -
MAR08486 | adenosine + Pi -> adenine + ribose-1-phosphate | cytosol | 2.4.2.1 | PNP | - Closed in the default model.
MAR08487 | H2O + UMP -> Pi + uridine | extracellular | 3.1.3.5 | NT5C3A or NT5E | - Closed in the default model.
MAR08488 | H2O + XTP -> H+ + PPi + xanthosine-5-phosphate | cytosol | 3.6.1.19 | ITPA | -
MAR08489 | H2O + ITP -> H+ + IMP + PPi | cytosol | 3.6.1.19 | ITPA | -
MAR04640 | ATP + dUMP -> ADP + dUDP | mitochondria | 2.7.4.4, 2.7.4.9 | DTYMK | 13363863, 13363863 Closed in the default model.
MAR06625 | ATP + deoxyuridine -> ADP + dUMP + H+ | mitochondria | 2.7.1.21 | TK2 | -
MAR06626 | dUMP + H2O -> deoxyuridine + Pi | mitochondria | 3.1.3.- | NT5C or NT5M | -